One subsystem of KBase model GCF_000025005.1, a genome-scale metabolic model of Thermobaculum terrenum ATCC BAA-798: 10 reactions and 9 genes.
The model file names no subsystems; reactions are grouped by the subsystem or pathway that their identifiers have in BiGG, VMH, KEGG or MetaCyc, so a group may be only a fragment of its pathway.

1. maltose glucohydrolase, EC 3.2.1.20
   H2O + Maltose -> 2 D-Glucose  (cytosol)
   Genes: TTER_RS07505

2. Amylomaltase (maltotetraose), EC 2.4.1.25, 2.4.1.8, 3.2.1.20
   Maltose + Maltotetraose <-> D-Glucose + Maltopentaose  (cytosol)
   Genes: TTER_RS01215

3. Amylomaltase (maltopentaose), EC 2.4.1.25, 2.4.1.8, 3.2.1.20
   Maltose + Maltopentaose <-> D-Glucose + Maltohexaose  (cytosol)
   Genes: TTER_RS01215

4. Amylomaltase (maltotriose), EC 2.4.1.25, 2.4.1.8, 3.2.1.20
   Maltose + Amylotriose <-> D-Glucose + Maltotetraose  (cytosol)
   Genes: TTER_RS01215

5. alpha,alpha-Trehalose-6-phosphate phosphoglucohydrolase, EC 3.2.1.122, 3.2.1.93
   D-Glucose + D-glucose-6-phosphate -> H2O + Trehalose 6-phosphate  (cytosol)

6. Trehalose-6-phosphate phosphohydrolase, EC 3.1.3.12
   H2O + Trehalose 6-phosphate -> Phosphate + TRHL  (cytosol)
   Genes: TTER_RS04230

7. Maltose alpha-D-glucosylmutase, EC 5.4.99.16
   Maltose <-> TRHL  (cytosol)
   Genes: TTER_RS01640 and TTER_RS01645

8. cellobiose glucohydrolase, EC 3.2.1.21
   H2O + CELB -> 2 beta-D-Glucose  (cytosol)
   Genes: TTER_RS00910 and TTER_RS09845 and TTER_RS11855

9. Sucrose 6-phosphate fructohydrolase, EC 3.2.1.26
   H2O + 6-Phosphosucrose <-> D-glucose-6-phosphate + D-Fructose  (cytosol)
   Genes: TTER_RS11675

10. cellobiose glucohydrolase, EC 3.2.1.21, 3.2.1.74
   H2O + CELB -> 2 D-Glucose  (cytosol)
   Genes: TTER_RS00910 and TTER_RS09845 and TTER_RS11855

Subsystem: Starch and sucrose metabolism